Flavobacterium johnsonia johnsoniae UW101 SEED model (ModelSEED/ProjectNotebooks): Mevalonate Branch of Isoprenoid Biosynthesis
Organism: an organism or community that the file does not name
9 reactions and 8 genes.

reaction | equation | compartment | EC | gene rule | PMID
(S)-3-Hydroxy-3-methylglutaryl-CoA acetoacetyl-CoA-lyase | H2O + Acetyl-CoA + Acetoacetyl-CoA → CoA + H+ + HMG-CoA | cytosol | 2.3.3.10 | peg.675 | -
(R)-Mevalonate:NADP+ oxidoreductase (CoA acylating) | 2 NADPH + 2 H+ + HMG-CoA → 2 NADP + CoA + Mevalonic acid | cytosol | 1.1.1.34 | peg.1412 | -
ATP:(R)-mevalonate 5-phosphotransferase | ATP + Mevalonic acid ⇌ ADP + 5-phosphomevalonate | cytosol | 2.7.1.36 | peg.1381 | -
1-Deoxy-D-xylulose-5-phosphate pyruvate-lyase (carboxylating) | Pyruvate + H+ + Glyceraldehyde3-phosphate → CO2 + 1-deoxy-D-xylulose5-phosphate | cytosol | 2.2.1.7 | peg.1517 | -
ATP:(R)-5-diphosphomevalonate carboxy-lyase (dehydrating) | ATP + 5-diphosphomevalonate → ADP + Phosphate + CO2 + Isopentenyldiphosphate | cytosol | 4.1.1.33 | peg.1383 | -
Isopentenyl-diphosphate delta3-delta2-isomerase | Isopentenyldiphosphate ⇌ DMAPP | cytosol | 5.3.3.2 | peg.267 | -
di-trans,poly-cis-Decaprenyl-diphosphate:isopentenyl-diphosphate | 7 Isopentenyldiphosphate + trans,trans,cis-Geranylgeranyl diphosphate → 7 PPi + Bactoprenyl diphosphate | cytosol | 2.5.1.31 | peg.1685 | -
Farnesyl diphosphate:Isopentenyl diphosphate farnesyl transferase | Isopentenyldiphosphate + Farnesyldiphosphate → PPi + trans,trans,cis-Geranylgeranyl diphosphate | cytosol | 2.5.1.- | peg.1685 | -
CTP: 2-C-Methyl-D-erythritol 4-phosphate cytidylyltransferase | CTP + 2-C-methyl-D-erythritol4-phosphate ⇌ PPi + 4--cytidine5-diphospho-2-C-methyl-D-erythritol | cytosol | 2.7.7.60 | peg.2229 | -